# Pantothenate and CoA biosynthesis - Rhodococcus sp. WB1
KEGG pathway rhow00770
Organism: Rhodococcus sp. WB1 (Prokaryotes > Bacteria > Actinomycetota > Rhodococcus)
Projected from a reference pathway through KEGG orthologs, so not all of it need apply to this organism.
Class: Metabolism > Metabolism of cofactors and vitamins

Coenzyme A biosynthesis, pantothenate => CoA (module M00120, complete in this genome):
1) Pantothenate => D-4'-Phosphopantothenate. ATP + Pantothenate <=> ADP + D-4'-Phosphopantothenate (R03018, EC 2.7.1.33). Catalysed by type I pantothenate kinase: A4U64_16835; type III pantothenate kinase: A4U64_21295.
2) D-4'-Phosphopantothenate => (R)-4'-Phosphopantothenoyl-L-cysteine. CTP + D-4'-Phosphopantothenate + L-Cysteine <=> CMP + Diphosphate + (R)-4'-Phosphopantothenoyl-L-cysteine (R04231, EC 6.3.2.5). Catalysed by phosphopantothenoylcysteine decarboxylase / phosphopantothenate---cysteine ligase: A4U64_11700.
3) (R)-4'-Phosphopantothenoyl-L-cysteine => Pantetheine 4'-phosphate. (R)-4'-Phosphopantothenoyl-L-cysteine <=> Pantetheine 4'-phosphate + CO2 (R03269, EC 4.1.1.36). Catalysed by phosphopantothenoylcysteine decarboxylase / phosphopantothenate---cysteine ligase: A4U64_11700.
4) Pantetheine 4'-phosphate <=> Dephospho-CoA. ATP + Pantetheine 4'-phosphate <=> Diphosphate + Dephospho-CoA (R03035, EC 2.7.7.3). Catalysed by pantetheine-phosphate adenylyltransferase: A4U64_13495.
5) Dephospho-CoA => CoA. ATP + Dephospho-CoA <=> ADP + CoA (R00130, EC 2.7.1.24). Catalysed by dephospho-CoA kinase: A4U64_10170.

Pantothenate biosynthesis, valine/L-aspartate => pantothenate (module M00119, partly present):
1) L-Valine <=> 3-Methyl-2-oxobutanoic acid. L-Valine + 2-Oxoglutarate <=> 3-Methyl-2-oxobutanoic acid + L-Glutamate (R01214, EC 2.6.1.42). Catalysed by branched-chain amino acid aminotransferase: A4U64_09130.
2) 3-Methyl-2-oxobutanoic acid => 2-Dehydropantoate. 5,10-Methylenetetrahydrofolate + 3-Methyl-2-oxobutanoic acid + H2O <=> Tetrahydrofolate + 2-Dehydropantoate (R01226, EC 2.1.2.11). Catalysed by 3-methyl-2-oxobutanoate hydroxymethyltransferase: A4U64_09020.
3) 2-Dehydropantoate <=> (R)-Pantoate. Reaction R02472. No gene is listed for this step.
4) New starting compound: L-Aspartate => beta-Alanine. L-Aspartate <=> beta-Alanine + CO2 (R00489, EC 4.1.1.11). Catalysed by aspartate 1-decarboxylase: A4U64_21300.
5) (R)-Pantoate + beta-Alanine => Pantothenate. ATP + (R)-Pantoate + beta-Alanine <=> AMP + Diphosphate + Pantothenate (R02473, EC 6.3.2.1). Catalysed by pantoate--beta-alanine ligase: A4U64_21305.

Further reactions:
3-Aminopropanal => beta-Alanine. 3-Aminopropanal + NAD+ + H2O <=> beta-Alanine + NADH + H+ (R00904, EC 1.2.1.3). Catalysed by aldehyde dehydrogenase (NAD+): A4U64_02020, A4U64_10370, A4U64_14885, A4U64_19005, A4U64_19120, A4U64_26390, A4U64_26575.
Pantetheine 4'-phosphate <=> Dephospho-CoA. Dephospho-CoA + H2O <=> Pantetheine 4'-phosphate + AMP (R03036, EC 3.6.1.9). Catalysed by nucleoside triphosphate diphosphatase: A4U64_17190.
CoA + Apo-[acyl-carrier protein] => Acyl-carrier protein + Adenosine 3',5'-bisphosphate. CoA + Apo-[acyl-carrier protein] <=> Adenosine 3',5'-bisphosphate + Acyl-carrier protein (R01625, EC 2.7.8.7). Catalysed by holo-[acyl-carrier protein] synthase: A4U64_14205; enterobactin synthetase component D / holo-[acyl-carrier protein] synthase: A4U64_13035.
Acyl-carrier protein => Pantetheine 4'-phosphate + Apo-[acyl-carrier protein]. Acyl-carrier protein + H2O <=> Pantetheine 4'-phosphate + Apo-[acyl-carrier protein] (R01623, EC 3.1.4.14). Catalysed by [acyl-carrier-protein] phosphodiesterase: A4U64_13040.
Pyruvate => (S)-2-Acetolactate. (S)-2-Acetolactate + CO2 <=> 2 Pyruvate (R00226, EC 2.2.1.6). Catalysed by acetolactate synthase I/II/III large subunit: A4U64_00280, A4U64_08360, A4U64_09555; acetolactate synthase I/III small subunit: A4U64_08365.
(S)-2-Acetolactate => (R)-2,3-Dihydroxy-3-methylbutanoate. (R)-2,3-Dihydroxy-3-methylbutanoate + NADP+ <=> (S)-2-Acetolactate + NADPH + H+ (R04439, EC 1.1.1.86). Catalysed by ketol-acid reductoisomerase: A4U64_08370.
(R)-2,3-Dihydroxy-3-methylbutanoate => 3-Methyl-2-oxobutanoic acid. (R)-2,3-Dihydroxy-3-methylbutanoate <=> 3-Methyl-2-oxobutanoic acid + H2O (R04441, EC 4.2.1.9). Catalysed by dihydroxy-acid dehydratase: A4U64_01210, A4U64_08350.
Pantetheine => Pantetheine 4'-phosphate. ATP + Pantetheine <=> ADP + Pantetheine 4'-phosphate (R02971, EC 2.7.1.33). Catalysed by type I pantothenate kinase: A4U64_16835; type III pantothenate kinase: A4U64_21295.
N-((R)-Pantothenoyl)-L-cysteine => (R)-4'-Phosphopantothenoyl-L-cysteine. ATP + N-((R)-Pantothenoyl)-L-cysteine <=> ADP + (R)-4'-Phosphopantothenoyl-L-cysteine (R04391, EC 2.7.1.33). Catalysed by type I pantothenate kinase: A4U64_16835; type III pantothenate kinase: A4U64_21295.

Other genes on the map:
/: holo-[acyl-carrier protein] synthase [EC:6.3.2.14 2.7.8.7]

Modules complete in this genome:
Valine/isoleucine biosynthesis, pyruvate => valine / 2-oxobutanoate => isoleucine (M00019)
Coenzyme A biosynthesis, pantothenate => CoA (M00120)
